Generated from BioCyc Pathway/Genome Database (bernardnguyen/RetSynth): 11-cis-3-hydroxyretinal biosynthesis
Organism: an organism or community that the file does not name
7 reactions and 4 genes.

reaction | equation | compartment | EC | gene rule | PMID
zeaxanthin 15,15'-isomerooxygenase | zeaxanthin + oxygen → (3R)-11-cis-3-hydroxyretinal + (3R)-all-trans-3-hydroxyretinal | CCO-CYTOSOL | 1.13.11.65 | G-15149 | -
RXN-13356 | a retinoid-binding protein + (3R)-11-cis-3-hydroxyretinal → a (3R)-11-cis-3-hydroxyretinal-[retinoid-binding protein] | CCO-CYTOSOL | - | - | -
RXN-13357 | a retinoid-binding protein + (3R)-all-trans-3-hydroxyretinal → a (3R)-all-trans-3-hydroxyretinal-[retinoid-binding protein] | CCO-CYTOSOL | - | - | -
all-trans-3-hydroxyretinol dehydrogenase | a (3R)-all-trans-3-hydroxyretinal-[retinoid-binding protein] + NADPH + H+ → a (3R)-all-trans-3-hydroxyretinol-[retinoid-binding protein] + NADP+ | CCO-CYTOSOL | 1.1.1.- | Dmel_CG4899 | -
all-trans-3-hydroxyretinol epimerase | a (3R)-all-trans-3-hydroxyretinol-[retinoid-binding protein] → a (3S)-all-trans-3-hydroxyretinol-[retinoid-binding protein] | CCO-CYTOSOL | 5.1.2.- | Dmel_CG6728 | -
(3S)-3-hydroxyretinol isomerase | a (3S)-all-trans-3-hydroxyretinol-[retinoid-binding protein] → a (3S)-11-cis-3-hydroxyretinol-[retinoid-binding protein] | CCO-CYTOSOL | 5.3.3.- | - | -
(3S)-11-cis-3-hydroxyretinol dehydrogenase | a (3S)-11-cis-3-hydroxyretinol-[retinoid-binding protein] + NADP+ → a (3S)-11-cis-3-hydroxyretinal-[retinoid-binding protein] + NADPH + H+ | CCO-CYTOSOL | 1.1.1.- | Dmel_CG7077 | -